Path2Models BMID000000141265: Fatty acid biosynthesis
Organism: Geobacillus sp. (strain Y412MC10)
44 reactions and 20 genes.
The model assigns no subsystems; reactions are grouped by the KEGG pathway of their KEGG reaction, so a group may be only a fragment of its pathway. Arrows are two-way because the pipeline did not curate directions.

1. Hexadecanoyl-[acyl-carrier protein]:malonyl-CoA C-acyltransferase(decarboxylating, oxoacyl- and enoyl-reducing), EC 1.3.1.9, 2.3.1.86
   H(+) + NADH(2-) + trans-Hexadec-2-enoyl-[acp] <=> NAD(+) + palmitoyl-[acyl-carrier protein]  (intracellular)
   Genes: GYMC10_2974

2. R07762, EC 2.3.1.179, 2.3.1.199, 2.3.1.41
   CO(2) + 3-Oxostearoyl-[acp] + holo-[acyl-carrier protein] <=> carboxyacetyl-[acyl-carrier protein] + palmitoyl-[acyl-carrier protein]  (intracellular)
   Genes: GYMC10_0445 or GYMC10_4242

3. Hexadecanoyl-[acyl-carrier protein:malonyl-CoA C-acyltransferase(decarboxylating, oxoacyl- and enoyl-reducing and thioester-hydrolysing), EC 1.3.1.10, 2.3.1.85
   H(+) + trans-Hexadec-2-enoyl-[acp] + NADPH <=> NADP(+) + palmitoyl-[acyl-carrier protein]  (intracellular)
   Genes: GYMC10_2974

4. R07763, EC 1.1.1.100
   H(+) + 3-Oxostearoyl-[acp] + NADPH <=> 3-Hydroxyoctadecanoyl-[acp] + NADP(+)  (intracellular)
   Genes: GYMC10_0253 or GYMC10_1406 or GYMC10_2883 or GYMC10_3687 or GYMC10_3804 or GYMC10_4116 or GYMC10_4244 or GYMC10_5462

5. R07764, EC 4.2.1.134
   H2O + (2E)-Octadecenoyl-[acp] <=> 3-Hydroxyoctadecanoyl-[acp]  (intracellular)
   Genes: GYMC10_5895

6. (3R)-3-Hydroxypalmitoyl-[acyl-carrier-protein]:NADP+ oxidoreductase, EC 1.1.1.100, 2.3.1.85, 2.3.1.86
   H(+) + 3-oxopalmitoyl-[acyl-carrier protein] + NADPH <=> (3R)-3-Hydroxypalmitoyl-[acyl-carrier protein] + NADP(+)  (intracellular)
   Genes: GYMC10_0253 or GYMC10_1406 or GYMC10_2883 or GYMC10_3687 or GYMC10_3804 or GYMC10_4116 or GYMC10_4244 or GYMC10_5462

7. (3R)-3-Hydroxypalmitoyl-[acyl-carrier-protein] hydro-lyase, EC 2.3.1.85, 2.3.1.86, 4.2.1.59, 4.2.1.61
   H2O + trans-Hexadec-2-enoyl-[acp] <=> (3R)-3-Hydroxypalmitoyl-[acyl-carrier protein]  (intracellular)
   Genes: GYMC10_5895

8. (3R)-3-Hydroxytetradecanoyl-[acyl-carrier-protein]:NADP+ oxidoreductase, EC 1.1.1.100, 2.3.1.85, 2.3.1.86
   H(+) + 3-Oxotetradecanoyl-[acp] + NADPH <=> (3R)-3-Hydroxytetradecanoyl-[acyl-carrier protein] + NADP(+)  (intracellular)
   Genes: GYMC10_0253 or GYMC10_1406 or GYMC10_2883 or GYMC10_3687 or GYMC10_3804 or GYMC10_4116 or GYMC10_4244 or GYMC10_5462

9. (3R)-3-Hydroxypalmitoyl-[acyl-carrier-protein] hydro-lyase, EC 2.3.1.85, 2.3.1.86, 4.2.1.59, 4.2.1.61
   H2O + trans-Tetradec-2-enoyl-[acp] <=> (3R)-3-Hydroxytetradecanoyl-[acyl-carrier protein]  (intracellular)
   Genes: GYMC10_5895

10. (3R)-3-Hydroxydodecanoyl-[acyl-carrier-protein]:NADP+ oxidoreductase, EC 1.1.1.100, 2.3.1.85, 2.3.1.86
   H(+) + 3-Oxododecanoyl-[acp] + NADPH <=> (R)-3-Hydroxydodecanoyl-[acp] + NADP(+)  (intracellular)
   Genes: GYMC10_0253 or GYMC10_1406 or GYMC10_2883 or GYMC10_3687 or GYMC10_3804 or GYMC10_4116 or GYMC10_4244 or GYMC10_5462

11. (3R)-3-Hydroxybutanoyl-[acyl-carrier-protein] hydro-lyase, EC 2.3.1.85, 2.3.1.86, 4.2.1.58, 4.2.1.59, 4.2.1.60, 4.2.1.61
   H2O + trans-Dodec-2-enoyl-[acp] <=> (R)-3-Hydroxydodecanoyl-[acp]  (intracellular)
   Genes: GYMC10_5895

12. (3R)-3-Hydroxydecanoyl-[acyl-carrier-protein]:NADP+ oxidoreductase, EC 1.1.1.100, 2.3.1.85, 2.3.1.86
   H(+) + 3-Oxodecanoyl-[acp] + NADPH <=> (3R)-3-Hydroxydecanoyl-[acyl-carrier protein] + NADP(+)  (intracellular)
   Genes: GYMC10_0253 or GYMC10_1406 or GYMC10_2883 or GYMC10_3687 or GYMC10_3804 or GYMC10_4116 or GYMC10_4244 or GYMC10_5462

13. (3R)-3-Hydroxybutanoyl-[acyl-carrier-protein] hydro-lyase, EC 2.3.1.85, 2.3.1.86, 4.2.1.58, 4.2.1.59, 4.2.1.60, 4.2.1.61
   H2O + trans-Dec-2-enoyl-[acp] <=> (3R)-3-Hydroxydecanoyl-[acyl-carrier protein]  (intracellular)
   Genes: GYMC10_5895

14. (3R)-3-Hydroxyoctanoyl-[acyl-carrier-protein]:NADP+ oxidoreductase, EC 1.1.1.100, 2.3.1.85, 2.3.1.86
   H(+) + 3-Oxooctanoyl-[acp] + NADPH <=> (3R)-3-Hydroxyoctanoyl-[acyl-carrier protein] + NADP(+)  (intracellular)
   Genes: GYMC10_0253 or GYMC10_1406 or GYMC10_2883 or GYMC10_3687 or GYMC10_3804 or GYMC10_4116 or GYMC10_4244 or GYMC10_5462

15. (3R)-3-Hydroxybutanoyl-[acyl-carrier-protein] hydro-lyase, EC 2.3.1.85, 2.3.1.86, 4.2.1.58, 4.2.1.59, 4.2.1.61
   H2O + trans-Oct-2-enoyl-[acp] <=> (3R)-3-Hydroxyoctanoyl-[acyl-carrier protein]  (intracellular)
   Genes: GYMC10_5895

16. (3R)-3-Hydroxyhexanoyl-[acyl-carrier-protein]:NADP+ oxidoreductase, EC 1.1.1.100, 2.3.1.85, 2.3.1.86
   H(+) + 3-Oxohexanoyl-[acp] + NADPH <=> (R)-3-Hydroxyhexanoyl-[acp] + NADP(+)  (intracellular)
   Genes: GYMC10_0253 or GYMC10_1406 or GYMC10_2883 or GYMC10_3687 or GYMC10_3804 or GYMC10_4116 or GYMC10_4244 or GYMC10_5462

17. (3R)-3-Hydroxybutanoyl-[acyl-carrier-protein] hydro-lyase, EC 2.3.1.85, 2.3.1.86, 4.2.1.58, 4.2.1.59
   H2O + trans-Hex-2-enoyl-[acp] <=> (R)-3-Hydroxyhexanoyl-[acp]  (intracellular)
   Genes: GYMC10_5895

18. (3R)-3-Hydroxybutanoyl-[acyl-carrier protein]:NADP+ oxidoreductase, EC 1.1.1.100, 2.3.1.85, 2.3.1.86
   H(+) + acetoacetyl-[acyl-carrier protein] + NADPH <=> NADP(+) + (3R)-3-Hydroxybutanoyl-[acyl-carrier protein]  (intracellular)
   Genes: GYMC10_0253 or GYMC10_1406 or GYMC10_2883 or GYMC10_3687 or GYMC10_3804 or GYMC10_4116 or GYMC10_4244 or GYMC10_5462

19. (3R)-3-Hydroxybutanoyl-[acyl-carrier-protein] hydro-lyase, EC 4.2.1.58, 4.2.1.59
   H2O + But-2-enoyl-[acyl-carrier protein] <=> (3R)-3-Hydroxybutanoyl-[acyl-carrier protein]  (intracellular)
   Genes: GYMC10_5895

20. Tetradecanoyl-[acyl-carrier protein]:malonyl-CoA C-acyltransferase(decarboxylating, oxoacyl- and enoyl-reducing and thioester-hydrolysing), EC 1.3.1.10, 2.3.1.85
   H(+) + trans-Tetradec-2-enoyl-[acp] + NADPH <=> NADP(+) + myristoyl-[acyl-carrier protein]  (intracellular)
   Genes: GYMC10_2974

21. Tetradecanoyl-[acyl-carrier protein]:malonyl-CoA C-acyltransferase(decarboxylating, oxoacyl- and enoyl-reducing), EC 1.3.1.9, 2.3.1.86
   H(+) + NADH(2-) + trans-Tetradec-2-enoyl-[acp] <=> myristoyl-[acyl-carrier protein] + NAD(+)  (intracellular)
   Genes: GYMC10_2974

22. Tetradecanoyl-[acyl-carrier protein]:malonyl-[acyl-carrier-protein] C-acyltransferase (decarboxylating), EC 2.3.1.179, 2.3.1.180, 2.3.1.41, 2.3.1.85, 2.3.1.86
   CO(2) + 3-oxopalmitoyl-[acyl-carrier protein] + holo-[acyl-carrier protein] <=> carboxyacetyl-[acyl-carrier protein] + myristoyl-[acyl-carrier protein]  (intracellular)
   Genes: GYMC10_0445 or GYMC10_4242

23. Acyl-[acyl-carrier-protein]:malonyl-[acyl-carrier-protein] C-acyltransferase (decarboxylating), EC 2.3.1.179, 2.3.1.180, 2.3.1.41, 2.3.1.85, 2.3.1.86
   acetyl-[acyl-carrier protein] + carboxyacetyl-[acyl-carrier protein] <=> acetoacetyl-[acyl-carrier protein] + CO(2) + holo-[acyl-carrier protein]  (intracellular)
   Genes: GYMC10_0909 or GYMC10_4246 or GYMC10_0445 or GYMC10_4242

24. acetyl-CoA:[acyl-carrier-protein] S-acetyltransferase, EC 2.3.1.179, 2.3.1.180, 2.3.1.38, 2.3.1.41, 2.3.1.85, 2.3.1.86
   CoA + acetyl-[acyl-carrier protein] <=> acetyl-CoA(4-) + holo-[acyl-carrier protein]  (intracellular)
   Genes: GYMC10_0909 or GYMC10_4246

25. dodecanoyl-[acyl-carrier-protein]:malonyl-[acyl-carrier-protein] C-acyltransferase (decarboxylating), EC 2.3.1.179, 2.3.1.180, 2.3.1.41, 2.3.1.85, 2.3.1.86
   CO(2) + 3-Oxotetradecanoyl-[acp] + holo-[acyl-carrier protein] <=> carboxyacetyl-[acyl-carrier protein] + a dodecanoyl-[acp]  (intracellular)
   Genes: GYMC10_0445 or GYMC10_4242

26. Dodecanoyl-[acyl-carrier protein]:malonyl-CoA C-acyltransferase(decarboxylating, oxoacyl- and enoyl-reducing), EC 1.3.1.9, 2.3.1.86
   H(+) + NADH(2-) + trans-Dodec-2-enoyl-[acp] <=> a dodecanoyl-[acp] + NAD(+)  (intracellular)
   Genes: GYMC10_2974

27. Dodecanoyl-[acyl-carrier protein]: malonyl-CoA C-acyltransferase(decarboxylating, oxoacyl- and enoyl-reducing and thioester-hydrolysing), EC 1.3.1.10, 2.3.1.85
   H(+) + trans-Dodec-2-enoyl-[acp] + NADPH <=> NADP(+) + a dodecanoyl-[acp]  (intracellular)
   Genes: GYMC10_2974

28. Dodecanoyl-[acyl-carrier-protein] hydrolase, EC 3.1.2.14, 3.1.2.21
   H2O + a dodecanoyl-[acp] <=> H(+) + laurate + holo-[acyl-carrier protein]  (intracellular)

29. Decanoyl-[acyl-carrier protein]:malonyl-[acyl-carrier-protein] C-acyltransferase (decarboxylating), EC 2.3.1.179, 2.3.1.180, 2.3.1.41, 2.3.1.85, 2.3.1.86
   CO(2) + 3-Oxododecanoyl-[acp] + holo-[acyl-carrier protein] <=> decanoyl-[acyl-carrier protein] + carboxyacetyl-[acyl-carrier protein]  (intracellular)
   Genes: GYMC10_0445 or GYMC10_4242

30. Decanoyl-[acyl-carrier protein]:malonyl-CoA C-acyltransferase(decarboxylating, oxoacyl- and enoyl-reducing), EC 1.3.1.9, 2.3.1.86
   H(+) + NADH(2-) + trans-Dec-2-enoyl-[acp] <=> decanoyl-[acyl-carrier protein] + NAD(+)  (intracellular)
   Genes: GYMC10_2974

31. Decanoyl-[acyl-carrier protein]:malonyl-CoA C-acyltransferase(decarboxylating, oxoacyl- and enoyl-reducing and thioester-hydrolysing), EC 1.3.1.10, 2.3.1.85
   H(+) + trans-Dec-2-enoyl-[acp] + NADPH <=> decanoyl-[acyl-carrier protein] + NADP(+)  (intracellular)
   Genes: GYMC10_2974

32. Octanoyl-[acyl-carrier protein]:malonyl-CoA C-acyltransferase(decarboxylating, oxoacyl- and enoyl-reducing and thioester-hydrolysing), EC 1.3.1.10, 2.3.1.85
   H(+) + trans-Oct-2-enoyl-[acp] + NADPH <=> NADP(+) + octanoyl-[acyl-carrier protein]  (intracellular)
   Genes: GYMC10_2974

33. Hexanoyl-[acyl-carrier protein]:oxoacyl- and enoyl-reducing and thioester-hydrolysing), EC 1.3.1.10, 2.3.1.85
   H(+) + trans-Hex-2-enoyl-[acp] + NADPH <=> Hexanoyl-[acp] + NADP(+)  (intracellular)
   Genes: GYMC10_2974

34. Hexanoyl-[acyl-carrier protein]:malonyl-CoA C-acyltransferase(decarboxylating, oxoacyl- and enoyl-reducing), EC 1.3.1.9, 2.3.1.86
   H(+) + NADH(2-) + trans-Hex-2-enoyl-[acp] <=> Hexanoyl-[acp] + NAD(+)  (intracellular)
   Genes: GYMC10_2974

35. hexanoyl-[acyl-carrier protein]:malonyl-[acyl-carrier-protein] C-acyltransferase (decarboxylating), EC 2.3.1.179, 2.3.1.180, 2.3.1.41, 2.3.1.85, 2.3.1.86
   CO(2) + 3-Oxooctanoyl-[acp] + holo-[acyl-carrier protein] <=> carboxyacetyl-[acyl-carrier protein] + Hexanoyl-[acp]  (intracellular)
   Genes: GYMC10_0445 or GYMC10_4242

36. Octanoyl-[acyl-carrier protein]:malonyl-[acyl-carrier-protein] C-acyltransferase (decarboxylating), EC 2.3.1.179, 2.3.1.180, 2.3.1.41, 2.3.1.85, 2.3.1.86
   CO(2) + 3-Oxodecanoyl-[acp] + holo-[acyl-carrier protein] <=> carboxyacetyl-[acyl-carrier protein] + octanoyl-[acyl-carrier protein]  (intracellular)
   Genes: GYMC10_0445 or GYMC10_4242

37. butyryl-[acyl-carrier protein]:malonyl-[acyl-carrier-protein] C-acyltransferase (decarboxylating), EC 2.3.1.179, 2.3.1.180, 2.3.1.41, 2.3.1.85, 2.3.1.86
   CO(2) + 3-Oxohexanoyl-[acp] + holo-[acyl-carrier protein] <=> carboxyacetyl-[acyl-carrier protein] + Butyryl-[acp]  (intracellular)
   Genes: GYMC10_0445 or GYMC10_4242

38. Butyryl-[acyl-carrier protein]:malonyl-CoA C-acyltransferase(decarboxylating, oxoacyl- and enoyl-reducing), EC 1.3.1.9, 2.3.1.86
   H(+) + NADH(2-) + But-2-enoyl-[acyl-carrier protein] <=> Butyryl-[acp] + NAD(+)  (intracellular)
   Genes: GYMC10_2974

39. Butyryl-[acyl-carrier protein]:malonyl-CoA C-acyltransferase(decarboxylating, oxoacyl- and enoyl-reducing and thioester-hydrolysing), EC 1.3.1.10
   H(+) + But-2-enoyl-[acyl-carrier protein] + NADPH <=> Butyryl-[acp] + NADP(+)  (intracellular)
   Genes: GYMC10_2974

40. Octanoyl-[acyl-carrier protein]:malonyl-CoA C-acyltransferase(decarboxylating, oxoacyl- and enoyl-reducing), EC 1.3.1.9, 2.3.1.86
   H(+) + NADH(2-) + trans-Oct-2-enoyl-[acp] <=> NAD(+) + octanoyl-[acyl-carrier protein]  (intracellular)
   Genes: GYMC10_2974

41. R07765, EC 1.3.1.93
   H(+) + NADH(2-) + (2E)-Octadecenoyl-[acp] <=> Octadecanoyl-[acyl-carrier protein] + NAD(+)  (intracellular)
   Genes: GYMC10_2974

42. Malonyl-CoA:[acyl-carrier-protein] S-malonyltransferase, EC 2.3.1.0, 2.3.1.39, 2.3.1.85, 2.3.1.86
   CoA + carboxyacetyl-[acyl-carrier protein] <=> malonyl-CoA(5-) + holo-[acyl-carrier protein]  (intracellular)
   Genes: GYMC10_4245

43. Acetyl-CoA:carbon-dioxide ligase (ADP-forming), EC 6.4.1.2
   H(+) + malonyl-CoA(5-) + ADP + phosphate <=> acetyl-CoA(4-) + ATP + bicarbonate  (intracellular)
   Genes: GYMC10_2099 or GYMC10_2100 or GYMC10_4933 or GYMC10_4934

44. Palmitate:CoA ligase (AMP-forming), EC 6.2.1.12, 6.2.1.3
   diphosphate(3-) + AMP + palmitoyl-CoA <=> palmitate + CoA + ATP  (intracellular)
   Genes: GYMC10_0263